One subsystem of lane121s003953_shovill (franciscozorrilla/soil_auxo), a genome-scale metabolic model of an organism or community that the file does not name: 35 reactions and 26 genes.
The model file names no subsystems; reactions are grouped by the subsystem or pathway that their identifiers have in BiGG, VMH, KEGG or MetaCyc, so a group may be only a fragment of its pathway.

- 2 D-Alanine + ATP ⇌ ADP + D-Alanyl-D-alanine + H+ + Phosphate in the cytosol. D-alanine-D-alanine ligase (reversible) (EC 6.3.2.4), encoded by contig00005_19 or contig00005_224.
- D-Alanyl-D-alanine + ATP + UDP-N-acetylmuramoyl-L-alanyl-D-gamma-glutamyl-meso-2,6-diaminopimelate → ADP + H+ + Phosphate + UDP-N-acetylmuramoyl-L-alanyl-D-glutamyl-meso-2,6-diaminopimeloyl-D-alanyl-D-alanine in the cytosol. UDP-N-acetylmuramoyl-L-alanyl-D-glutamyl-meso-2,6-diaminopimeloyl-D-alanyl-D-alanine synthetase (EC 6.3.2.10), encoded by contig00005_18 or contig00012_149 or contig00012_151.
- Undecaprenyl phosphate + UDP-N-acetylmuramoyl-L-alanyl-D-glutamyl-meso-2,6-diaminopimeloyl-D-alanyl-D-alanine → Undecaprenyl-diphospho-N-acetylmuramoyl-L-alanyl-D-glutamyl-meso-2,6-diaminopimeloyl-D-alanyl-D-alanine + UMP in the cytosol. Phospho-N-acetylmuramoyl-pentapeptide-transferase (meso-2,6-diaminopimelate) (EC 2.7.8.13), encoded by contig00002_493.
- UDP-N-acetyl-D-glucosamine + Undecaprenyl-diphospho-N-acetylmuramoyl-L-alanyl-D-glutamyl-meso-2,6-diaminopimeloyl-D-alanyl-D-alanine → H+ + Undecaprenyl-diphospho-N-acetylmuramoyl-(N-acetylglucosamine)-L-ala-D-glu-meso-2,6-diaminopimeloyl-D-ala-D-ala + UDP in the cytosol. UDP-N-acetylglucosamine-N-acetylmuramyl-(pentapeptide)pyrophosphoryl-undecaprenol N-acetylglucosamine transferase (EC 2.4.1.227), encoded by contig00010_46.
- Ethanolamine → Acetaldehyde + Ammonium in the cytosol. Ethanolamine ammonia-lyase (EC 4.3.1.7), encoded by contig00019_62 or (contig00019_61 and contig00019_62).
- ATP [cytosol] + CoA [cytosol] + Decanoate (n-C10:0) [periplasm] + H+ [periplasm] → AMP [cytosol] + Decanoyl-CoA (n-C10:0CoA) [cytosol] + H+ [cytosol] + Diphosphate [cytosol]. Fatty-acid-CoA ligase (decanoate transport via vectoral Co-A coupling), encoded by contig00007_104 or contig00017_58.
- ATP [cytosol] + CoA [cytosol] + Dodecanoate (n-C12:0) [periplasm] + H+ [periplasm] → AMP [cytosol] + Dodecanoyl-CoA (n-C12:0CoA) [cytosol] + H+ [cytosol] + Diphosphate [cytosol]. Fatty-acid-CoA ligase (dodecanoate transport via vectoral Co-A coupling), encoded by contig00007_104 or contig00017_58.
- Dodecanoyl-CoA (n-C12:0CoA) + H2O → CoA + Dodecanoate (n-C12:0) + H+ in the cytosol. Fatty-acid-CoA thioesterase (dodecanoate) (EC 3.1.2.2), no gene assigned.
- Acyl carrier protein + ATP + Dodecanoate (n-C12:0) → AMP + Dodecanoyl-ACP (n-C12:0ACP) + Diphosphate in the cytosol. Acyl-[acyl-carrier-protein] synthetase  (n-C12:0) (EC 6.2.1.), encoded by contig00002_414.
- ATP [cytosol] + CoA [cytosol] + H+ [periplasm] + Tetradecanoate (n-C14:0) [periplasm] → AMP [cytosol] + H+ [cytosol] + Diphosphate [cytosol] + Tetradecanoyl-CoA (n-C14:0CoA) [cytosol]. Fatty-acid-CoA ligase (tetradecanoate transport via vectoral Co-A coupling), encoded by contig00007_104 or contig00017_58.
- H2O + Tetradecanoyl-CoA (n-C14:0CoA) → CoA + H+ + Tetradecanoate (n-C14:0) in the cytosol. Fatty-acid-CoA thioesterase (tetradecanoate) (EC 3.1.2.2), encoded by contig00022_82.
- ATP [cytosol] + CoA [cytosol] + H+ [periplasm] + Tetradecenoate (n-C14:1) [periplasm] → AMP [cytosol] + H+ [cytosol] + Diphosphate [cytosol] + Tetradecenoyl-CoA (n-C14:1CoA) [cytosol]. Fatty-acid-CoA ligase (tetradecenoate transport via vectoral Co-A coupling), encoded by contig00007_104 or contig00017_58.
- ATP [cytosol] + CoA [cytosol] + H+ [periplasm] + Hexadecanoate (n-C16:0) [periplasm] → AMP [cytosol] + H+ [cytosol] + Palmitoyl-CoA (n-C16:0CoA) [cytosol] + Diphosphate [cytosol]. Fatty-acid-CoA ligase (hexadecanoate transport via vectoral Co-A coupling), encoded by contig00007_104 or contig00017_58.
- H2O + Palmitoyl-CoA (n-C16:0CoA) → CoA + H+ + Hexadecanoate (n-C16:0) in the cytosol. Fatty-acid-CoA thioesterase (hexadecanoate) (EC 3.1.2.2, 3.1.2.22), encoded by contig00022_82.
- ATP [cytosol] + CoA [cytosol] + H+ [periplasm] + Hexadecenoate (n-C16:1) [periplasm] → AMP [cytosol] + H+ [cytosol] + Hexadecenoyl-CoA (n-C16:1CoA) [cytosol] + Diphosphate [cytosol]. Fatty-acid-CoA ligase (hexadecenoate transport via vectoral Co-A coupling), encoded by contig00007_104 or contig00017_58.
- H2O + Hexadecenoyl-CoA (n-C16:1CoA) → CoA + H+ + Hexadecenoate (n-C16:1) in the cytosol. Fatty-acid-CoA thioesterase (hexadecenoate), encoded by contig00022_82.
- Acyl carrier protein + ATP + Hexadecenoate (n-C16:1) → AMP + Cis-hexadec-9-enoyl-[acyl-carrier protein] (n-C16:1) + Diphosphate in the cytosol. Acyl-[acyl-carrier-protein] synthetase  (n-C16:1), encoded by contig00002_414.
- ATP [cytosol] + CoA [cytosol] + H+ [periplasm] + Octadecanoate (n-C18:0) [periplasm] → AMP [cytosol] + H+ [cytosol] + Diphosphate [cytosol] + Stearoyl-CoA (n-C18:0CoA) [cytosol]. Fatty-acid-CoA ligase (octadecanoate transport via vectoral Co-A coupling), encoded by contig00007_104 or contig00017_58.
- ATP [cytosol] + CoA [cytosol] + H+ [periplasm] + Octadecenoate (n-C18:1) [periplasm] → AMP [cytosol] + H+ [cytosol] + Octadecenoyl-CoA (n-C18:1CoA) [cytosol] + Diphosphate [cytosol]. Fatty-acid-CoA ligase (octadecenoate transport via vectoral Co-A coupling), encoded by contig00007_104 or contig00017_58.
- ATP [cytosol] + CoA [cytosol] + H+ [periplasm] + Hexanoate (n-C6:0) [periplasm] → AMP [cytosol] + H+ [cytosol] + Hexanoyl-CoA (n-C6:0CoA) [cytosol] + Diphosphate [cytosol]. Fatty-acid-CoA ligase (hexanoate transport via vectoral Co-A coupling), encoded by contig00007_104 or contig00017_58.
- ATP [cytosol] + CoA [cytosol] + H+ [periplasm] + Octanoate (n-C8:0) [periplasm] → AMP [cytosol] + H+ [cytosol] + Octanoyl-CoA (n-C8:0CoA) [cytosol] + Diphosphate [cytosol]. Fatty-acid-CoA ligase (octanoate transport via vectoral Co-A coupling), encoded by contig00007_104 or contig00017_58.
- Acetyl-CoA + D-Glucosamine 1-phosphate → N-Acetyl-D-glucosamine 1-phosphate + CoA + H+ in the cytosol. Glucosamine-1-phosphate N-acetyltransferase (EC 2.3.1.157, 2.3.1.4), encoded by contig00027_23.
- N-Acetyl-D-glucosamine 1-phosphate + H+ + UTP → Diphosphate + UDP-N-acetyl-D-glucosamine in the cytosol. UDP-N-acetylglucosamine diphosphorylase (EC 2.7.7.23), encoded by contig00027_23.
- Phosphoenolpyruvate + UDP-N-acetyl-D-glucosamine → Phosphate + UDP-N-acetyl-3-O-(1-carboxyvinyl)-D-glucosamine in the cytosol. UDP-N-acetylglucosamine 1-carboxyvinyltransferase (EC 2.5.1.7), encoded by contig00014_34 or contig00014_69.
- H+ + NADPH + UDP-N-acetyl-3-O-(1-carboxyvinyl)-D-glucosamine → NADP+ + UDP-N-acetylmuramate in the cytosol. UDP-N-acetylenolpyruvoylglucosamine reductase (EC 1.3.1.98), encoded by contig00005_43.
- L-Alanine + ATP + UDP-N-acetylmuramate → ADP + H+ + Phosphate + UDP-N-acetylmuramoyl-L-alanine in the cytosol. UDP-N-acetylmuramoyl-L-alanine synthetase (EC 6.3.2.8), encoded by contig00001_547.
- ATP + D-Glutamate + UDP-N-acetylmuramoyl-L-alanine → ADP + H+ + Phosphate + UDP-N-acetylmuramoyl-L-alanyl-D-glutamate in the cytosol. UDP-N-acetylmuramoyl-L-alanyl-D-glutamate synthetase (EC 6.3.2.9), encoded by contig00002_492.
- Meso-2,6-Diaminoheptanedioate + ATP + UDP-N-acetylmuramoyl-L-alanyl-D-glutamate → ADP + H+ + Phosphate + UDP-N-acetylmuramoyl-L-alanyl-D-gamma-glutamyl-meso-2,6-diaminopimelate in the cytosol. UDP-N-acetylmuramoyl-L-alanyl-D-glutamyl-meso-2,6-diaminopimelate synthetase (EC 6.3.2.13), encoded by contig00016_97.
- D-Glucose 1-phosphate + H+ + UTP → Diphosphate + UDPglucose in the cytosol. UTP-glucose-1-phosphate uridylyltransferase (irreversible) (EC 2.7.7.64, 2.7.7.9), encoded by contig00014_109.
- D-Fructose 6-phosphate + L-Glutamine → D-Glucosamine 6-phosphate + L-Glutamate in the cytosol. Glutamine-fructose-6-phosphate transaminase (EC 2.6.1.16), encoded by contig00031_9.
- D-Glucosamine 1-phosphate ⇌ D-Glucosamine 6-phosphate in the cytosol. Phosphoglucosamine mutase (EC 5.4.2.10), encoded by contig00031_8.
- D-Glutamate ⇌ L-Glutamate in the cytosol. Glutamate racemase (EC 5.1.1.3), encoded by contig00001_415.
- H2O + 1D-myo-Inositol 1-phosphate → Myo-Inositol + Phosphate in the cytosol. Myo-inositol 1-phosphatase (EC 3.1.3.25), encoded by contig00016_74.
- H2O + Undecaprenyl diphosphate → H+ + Phosphate + Undecaprenyl phosphate in the cytosol. Undecaprenyl-diphosphatase, encoded by contig00007_163.
- Undecaprenyl phosphate [extracellular space] → Undecaprenyl phosphate [cytosol]. Undecaprenyl phosphate transport (external to cytoplasm), no gene assigned.

Subsystem: Cell Envelope Biosynthesis